SRR9275506.asm1 (Gibbons-Lab/2021_microbiome_course_data): Murein Biosynthesis
Organism: an organism or community that the file does not name
6 reactions and 5 genes.
The model file names no subsystems; reactions are grouped by the subsystem or pathway that their identifiers have in BiGG, VMH, KEGG or MetaCyc, so a group may be only a fragment of its pathway.

reaction | equation | compartment | EC | gene rule | PMID
N-Acetylneuraminate pyruvate-lyase | N-Acetyl-D-mannosamine + H2O + Phosphoenolpyruvate ⇌ N-Acetylneuraminate + Phosphate | cytosol | 2.5.1.56 | - | -
Murein D,D-carboxypeptidase (murein5p3p) (periplasm) | H2O + Two linked disacharide pentapeptide and tripeptide murein units (uncrosslinked, middle of chain) → D-Alanine + Two linked disacharide tetrapeptide and tripeptide murein units (uncrosslinked, middle of chain) | periplasm | 3.4.16.4 | - | -
Murein polymerizing transglycosylase | 2 Undecaprenyl-diphospho-N-acetylmuramoyl-(N-acetylglucosamine)-L-ala-D-glu-meso-2,6-diaminopimeloyl-D-ala-D-ala [cytosol] → 2 H+ [cytosol] + Two linked disacharide pentapeptide murein units (uncrosslinked, middle of chain) [periplasm] + 2 Undecaprenyl diphosphate [cytosol] | several | - | k141_20_15 or k141_35_102 or k141_35_107 or k141_8_27 or (k141_20_15 and k141_35_107) or (k141_35_107 and k141_8_27) | -
Murein crosslinking transpeptidase 1A:(A2pm->D-ala) (periplasm) | Two linked disacharide pentapeptide murein units (uncrosslinked, middle of chain) → D-Alanine + Two disacharide linked murein units, pentapeptide crosslinked tetrapeptide (A2pm->D-ala) (middle of chain) | periplasm | - | k141_20_15 or k141_35_102 or k141_58_49 or k141_8_27 or (k141_58_49 and k141_8_27) | -
Murein L,D-carboxypeptidase (murein5px4p) (periplasm) | H2O + Two disacharide linked murein units, pentapeptide crosslinked tetrapeptide (A2pm->D-ala) (middle of chain) → D-Alanyl-D-alanine + Two disacharide linked murein units, tripeptide crosslinked tetrapeptide (A2pm->D-ala) (middle of chain) | periplasm | 3.4.17.13 | - | -
Murein crosslinking transpeptidase 1B:(A2pm->A2pm) (periplasm) | Two linked disacharide pentapeptide murein units (uncrosslinked, middle of chain) → D-Alanyl-D-alanine + Two disacharide linked murein units, pentapeptide corsslinked tripeptide (A2pm->A2pm) (middle of chain) | periplasm | - | k141_20_15 or k141_58_49 or k141_8_27 | -